EMBL GEMs Cupriavidus metallidurans CH34, a genome-scale metabolic model of Cupriavidus metallidurans CH34: subsystems with one or two reactions
The model file names no subsystems; reactions are grouped by the subsystem or pathway that their identifiers have in BiGG, VMH, KEGG or MetaCyc, so a group may be only a fragment of its pathway.

Benzoate degradation
- Coenzyme A + 3-Oxoadipyl-CoA => Acetyl-CoA + Succinyl-CoA in the cytosol. 3-oxoadipyl-CoA thiolase (EC 2.3.1.174), encoded by pcaF [WP_008645349_1] or WP_011516121.1.

Aminosugars metabolism
- N-Acetyl-D-glucosamine 6-phosphate <=> N-Acetyl-D-glucosamine 1-phosphate in the cytosol. Phosphoacetylglucosamine mutase (EC 5.4.2.3), no gene assigned.

Nucleotides and nucleic acids
- ATP + Deoxycytidine => ADP + DCMP + H+ in the cytosol. Deoxycytidine kinase (EC 2.7.1.145, 2.7.1.213, 2.7.1.74), no gene assigned.
- 2 H2O + O2 + Urate => Allantoin + CO2 + Hydrogen peroxide in the cytosol. Uricase (EC 1.7.3.3), encoded by WP_011515708.1 or uraH [WP_011515711_1].

Purine synthesis
- Adenosine + GTP => AMP + GDP + H+ in the cytosol. Adenosine kinase, encoded by WP_011517569.1.
- Adenosine + DGTP => AMP + DGDP + H+ in the cytosol. Adenosine kinase, encoded by WP_011517569.1.

Coenzymes and prosthetic groups
- 5-amino-1-(5-phospho-D-ribosyl)imidazole + H2O => 4-Amino-5-hydroxymethyl-2-methylpyrimidine + Glycolaldehyde + 0.5 O2 + Phosphate in the cytosol. 4 amino 5 hydroxymethyl 2 methylpyrimidine synthetase, no gene assigned.

Purine metabolism (De novo)
- 5-amino-1-(5-phospho-D-ribosyl)imidazole + ATP + CO2 + H2O => 5-amino-1-(5-phospho-D-ribosyl)imidazole-4-carboxylate + ADP + 2 H+ + Phosphate in the cytosol. Phosphoribosylaminoimidazole carboxylase  ATP dependent, encoded by purE [WP_008652146_1] and WP_011515371.1.

Stickland Reaction
- 2-Oxoglutarate + D-Alanine <=> D-Glutamate + Pyruvate in the cytosol. D-alanine transaminase (EC 2.6.1.21), encoded by WP_011516951.1.

Glycerolipid metabolism
- D-Glyceraldehyde + H+ + Nicotinamide adenine dinucleotide phosphate - reduced => Glycerol + Nicotinamide adenine dinucleotide phosphate in the cytosol. Alcohol dehydrogenase  glycerol  NADP (EC 1.1.1.72), encoded by WP_011515988.1 or WP_011519424.1.
- D-Glyceraldehyde + H2O + Nicotinamide adenine dinucleotide => (R)-Glycerate + 2 H+ + Nicotinamide adenine dinucleotide - reduced in the cytosol. D-Glyceraldehyde dehydrogenase (EC 1.2.1.3), encoded by WP_011519281.1.

Redox Metabolism
- Hydrogen peroxide + Methanol => Formaldehyde + 2 H2O in the cytosol. Peroxidase (multiple substrates) (EC 1.11.1.7), encoded by WP_011519777.1.
- Formaldehyde + H2O + Nicotinamide adenine dinucleotide => Formate + 2 H+ + Nicotinamide adenine dinucleotide - reduced in the cytosol. Aldehyde dehydrogenase  formaldehyde  NAD (EC 1.2.1.46), encoded by WP_011516074.1 or WP_011519281.1.

Ubiquinone Biosynthesis
- 2-Demethylmenaquinone 8 + S-Adenosyl-L-methionine + H+ => S-Adenosyl-L-homocysteine + Menaquinol 8 in the cytosol. S-adenosylmethione:2-demthylmenaquinone methyltransferase (menaquinone 8), encoded by WP_011518632.1.

Alanine, aspartate and glutamate metabolism
- L-Aspartate + H+ => L-Alanine + CO2 in the cytosol. Aspartate 4-decarboxylase (EC 4.1.1.12), encoded by WP_011516704.1.
- Pyruvate + L-Serine <=> L-Alanine + Hydroxypyruvate in the cytosol. Serine-pyruvate aminotransferase (EC 2.6.1.51), encoded by WP_011520033.1.

Glycine, serine and threonine metabolism
- Betaine aldehyde + H2O + Nicotinamide adenine dinucleotide => Glycine betaine + 2 H+ + Nicotinamide adenine dinucleotide - reduced in the cytosol. Betaine-aldehyde dehydrogenase (EC 1.2.1.8), encoded by WP_011518901.1.
- L-Serine => H+ + Pyruvate + Ammonia in the cytosol. SER AL (EC 4.3.1.19), encoded by WP_011520009.1.

Alternate Carbon and Nitrogen source, Amines and Polyamines Metabolism
- Betaine aldehyde + H2O + Nicotinamide adenine dinucleotide phosphate => Glycine betaine + 2 H+ + Nicotinamide adenine dinucleotide phosphate - reduced in the cytosol. Betaine-aldehyde dehydrogenase (EC 1.2.1.8), encoded by WP_011518901.1.
- H2O + Choline sulfate => Choline + H+ + Sulfate in the cytosol. CHOLINE-SULFATASE-RXN (EC 3.1.6.6), encoded by WP_011516531.1.

Other Amino Acid Metabolism
- Choline + Nicotinamide adenine dinucleotide => Betaine aldehyde + H+ + Nicotinamide adenine dinucleotide - reduced in the cytosol. Choline dehydrogenase (EC 1.1.1.1), encoded by WP_011518011.1 or WP_011519365.1 or WP_011519426.1.
- L-Alanine + Reduced glutathione => Cys-Gly + 5 L Glutamyl L alanine in the cytosol. G glutamyltransferase (EC 2.3.2.2), encoded by WP_011515652.1 and WP_011516682.1.

Transport, ABC system
- ATP [cytosol] + H2O [cytosol] + Choline sulfate [periplasm] => ADP [cytosol] + H+ [cytosol] + Phosphate [cytosol] + Choline sulfate [cytosol]. Choline sulfate ABC transporter, encoded by (NDB4MOL1_RS24900 [WP_008645203_1] and WP_011515636.1 and WP_011515637.1) or (WP_011515635.1 and WP_011515636.1 and WP_011515637.1).
- ATP [cytosol] + H2O [cytosol] + Urea [periplasm] => ADP [cytosol] + H+ [cytosol] + Phosphate [cytosol] + Urea [cytosol]. Urea transport via ABC system (periplasm), encoded by urtA [WP_008643399_1] and urtE [WP_008643406_1] and WP_011515763.1 and WP_011515764.1 and WP_011518488.1.

Nucleotide Metabolism
- CMP + H+ + H2O => Ammonium + UMP in the cytosol. CMP deaminase (EC 3.5.4.12), encoded by WP_049799758.1.
- H+ + H2O + 5-Methylcytosine <=> Ammonium + Thymine in the cytosol. 5-Methylcytosine aminohydrolase (EC 3.5.4.1), encoded by WP_011516308.1.

cyanophycin metabolism
- 2 H2O + Cyanophycin (multi-Larginyl-poli [L--aspartic acid]) polimer (n+2) => L-Arginine + L-Aspartate + Cyanophycin (multi-Larginyl-poli [L--aspartic acid]) polimer (n) in the cytosol. Cyanophycinase, no gene assigned.
- L-Arginine + L-Aspartate + 2 ATP + Cyanophycin (multi-Larginyl-poli [L--aspartic acid]) polimer (n) => 2 ADP + 2 H+ + 2 Phosphate + Cyanophycin (multi-Larginyl-poli [L--aspartic acid]) polimer (n+2) in the cytosol. Cyanophycin sinthetase, encoded by WP_011515553.1.

Purine metabolism
- ATP + Deoxyadenosine => ADP + DAMP + H+ in the cytosol. Deoxyadenosine kinase (EC 2.7.1.76), no gene assigned.
- ATP + Deoxyguanosine => ADP + DGMP + H+ in the cytosol. Deoxyguanosine kinase (EC 2.7.1.113, 2.7.1.145, 2.7.1.74), encoded by WP_011517462.1.

Secondary transporters
- 2-Dehydro-3-deoxy-D-gluconate [extracellular space] + H+ [extracellular space] <=> 2-Dehydro-3-deoxy-D-gluconate [cytosol] + H+ [cytosol]. 2-dehydro-3-deoxy-D-gluconate transport via proton symport, reversible, encoded by WP_008649893.1.
- H+ [extracellular space] + D-Sorbitol [extracellular space] => H+ [cytosol] + D-Sorbitol [cytosol]. D sorbitol transport in via proton symport, no gene assigned.

Folate biosynthesis
- Dihydroneopterin => Glycolaldehyde + 2 Amino 4 hydroxy 6 hydroxymethyl 7 8 dihydropteridine in the cytosol. Dihydroneopterin aldolase, no gene assigned.
- 4-Aminobenzoate + 2 Amino 4 hydroxy 6 hydroxymethyl 7 8 dihydropteridine => Dihydropteroate + H2O in the cytosol. Dihydropteroate synthase, encoded by WP_011516894.1.

UTP/CTP de novo Synthesis
- (S)-Dihydroorotate + Menaquinone 6 <=> Orotate + Menaquinol 6 in the cytosol. DHORD3 (EC 1.3.3.1), no gene assigned.

Pyrimidine catabolism
- 5,6-dihydrouracil + H2O => H+ + N-Carbamoyl-beta-alanine in the cytosol. Dihydropyrimidinase (5,6-dihydrouracil) (EC 3.5.2.2), no gene assigned.
- 2 H+ + H2O + N-Carbamoyl-beta-alanine => Beta-Alanine + CO2 + Ammonium in the cytosol. B-ureidopropionase (EC 3.5.1.6), encoded by WP_011518943.1.

Riboflavin metabolism
- GTP + 3 H2O => Formate + 2 H+ + Diphosphate + 2 5 Diamino 6 hydroxy 4 5 phosphoribosylamino pyrimidine in the cytosol. GTP cyclohydrolase II, encoded by NDB4MOL1_RS28305 [WP_008648510_1] or WP_011515101.1 or WP_011517266.1.
- H+ + H2O + 2 5 Diamino 6 hydroxy 4 5 phosphoribosylamino pyrimidine => 5-Amino-6-(5'-phosphoribosylamino)uracil + Ammonium in the cytosol. Diaminohydroxyphosphoribosylaminopyrimidine deaminase, encoded by WP_011517261.1.

Tetrahydrobiopterin
- H+ + Nicotinamide adenine dinucleotide - reduced + 6,7-Dihydrobiopterin => Nicotinamide adenine dinucleotide + Tetrahydrobiopterin in the cytosol. 6,7-dihydropteridine reductase (EC 1.5.1.34), encoded by WP_029306943.1.

Methane metabolism
- Formate + Nicotinamide adenine dinucleotide => CO2 + Nicotinamide adenine dinucleotide - reduced in the cytosol. Formate dehydrogenase (EC 1.2.1.2), encoded by (WP_011515912.1 and WP_029309985.1) or (WP_011517327.1 and WP_011517633.1) or (WP_011515415.1 and WP_011515416.1 and WP_011515417.1 and WP_011515419.1).

Photosynthesis
- H+ + Nicotinamide adenine dinucleotide phosphate + 2 Reduced ferredoxin <=> Nicotinamide adenine dinucleotide phosphate - reduced + 2 Oxidized ferredoxin in the cytosol. Ferredoxin---NADP+ reductase (EC 1.18.1.2), no gene assigned.
- H+ + Nicotinamide adenine dinucleotide phosphate - reduced + 0.5 O2 => H2O + Nicotinamide adenine dinucleotide phosphate in the cytosol. Mehler reaction (EC 1.6.3.2), encoded by WP_011517221.1.

Central Metabolism
- Flavin adenine dinucleotide oxidized + Glycerol 3-phosphate => Dihydroxyacetone phosphate + Flavin adenine dinucleotide reduced in the cytosol. Glycerol-3-phosphate dehydrogenase (FAD) (EC 1.1.99.5), encoded by WP_041240229.1.
- Acetoacetate + Succinyl-CoA => Acetoacetyl-CoA + Succinate in the cytosol. 3-oxoacid CoA-transferase (Succinyl-CoA: acetoacetate) (EC 2.8.3.5), encoded by NDB4MOL1_RS08235 [WP_008650509_1] or WP_011515939.1 or (NDB4MOL1_RS08235 [WP_008650509_1] and WP_011515939.1).

Galactose metabolism
- Alpha-D-Galactose 1-phosphate + H+ + UTP <=> Diphosphate + UDPgalactose in the cytosol. Galactose 1 phosphate uridylyltransferase (EC 2.7.7.64), no gene assigned.

Membrane Metabolism
- 5 L Glutamyl L alanine => L-Alanine + 5-Oxoproline in the cytosol. GGLUCT2, no gene assigned.

Glyoxylate and dicarboxylate metabolism
- Glycolate + O2 => Glyoxylate + Hydrogen peroxide in the cytosol. Glycolate oxidase (EC 1.1.3.15), encoded by WP_011515245.1 or WP_011517899.1 or (WP_011517471.1 and WP_011517473.1 and WP_011517474.1).
- Glyoxylate + H2O + Nicotinamide adenine dinucleotide => 2 H+ + Nicotinamide adenine dinucleotide - reduced + Oxalate in the cytosol. Glyoxylate oxidase, encoded by WP_011519281.1.

Calvin cycle/Pentose phosphate pathway
- (R)-S-Lactoylglutathione <=> Reduced glutathione + Methylglyoxal in the cytosol. Glyoxalase I; Ni-dependent (EC 4.4.1.5), encoded by gloA [WP_008644047_1].
- ATP + D-Ribulose 5-phosphate => ADP + H+ + D-Ribulose 1,5-bisphosphate in the cytosol. Phosphoribulokinase (EC 2.7.1.19), no gene assigned.

Glutathione metabolism
- 2 Reduced glutathione + Hydrogen peroxide => Oxidized glutathione + 2 H2O in the cytosol. Glutathione peridoxase (EC 1.11.1.9), encoded by NDB4MOL1_RS01200 [WP_008641942_1] or WP_011514952.1.
- ATP + 2 H2O + 5-Oxoproline => ADP + L-Glutamate + H+ + Phosphate in the cytosol. 5-Oxoproline amidohydrolase (ATP-hydrolysing) (ir) (EC 3.5.2.9), encoded by WP_011518601.1 or WP_029309363.1.

Terpenoid backbone biosynthesis
- Hydroxymethylglutaryl CoA => Acetoacetate + Acetyl-CoA in the cytosol. Hydroxymethylglutaryl-CoA lyase (EC 4.1.3.4), encoded by WP_011515466.1 or WP_029309764.1.

Starch and sucrose metabolism
- H2O + Maltose => 2 D-Glucose in the cytosol. Alpha glucosidase (EC 3.2.1.20), no gene assigned.

Polyprenyl Metabolism
- 2-C-methyl-D-erythritol 2,4-cyclodiphosphate + H+ => 1-hydroxy-2-methyl-2-(E)-butenyl 4-diphosphate + H2O in the cytosol. 2C-methyl-D-erythritol 2,4 cyclodiphosphate dehydratase, encoded by WP_011516819.1.

1 2 Propanediol Catabolism
- Coenzyme A + Nicotinamide adenine dinucleotide + Propanal <=> H+ + Nicotinamide adenine dinucleotide - reduced + Propanoyl-CoA in the cytosol. Methylmalonate-semialdehyde dehydrogenase (propanol) (EC 1.2.1.87), encoded by NDB4MOL1_RS12800 [WP_008641802_1].

Inositol Metabolism
- Coenzyme A + Malonate semialdehyde + Nicotinamide adenine dinucleotide => Acetyl-CoA + CO2 + Nicotinamide adenine dinucleotide - reduced in the cytosol. Methylmalonate-semialdehyde dehydrogenase (malonic semialdehyde) (EC 1.2.1.27), encoded by NDB4MOL1_RS12800 [WP_008641802_1].

Respiratory chain
- H+ + Nicotinamide adenine dinucleotide phosphate - reduced + Menaquinone 6 => Nicotinamide adenine dinucleotide phosphate + Menaquinol 6 in the cytosol. NADPHQR, encoded by WP_011518528.1.

Channel-type facilitator
- Nitrite [cytosol] => Nitrite [extracellular space]. Nitrite transport, extracellular, encoded by WP_011518797.1.

Other
- H+ + Ammonia <=> Ammonium in the cytosol. Ammomnium proton dissociation, spontaneous (no gene).

Biomass and maintenance functions
- ATP + H2O => ADP + H+ + Phosphate in the cytosol. Nucleoside-triphosphatase (ATP) (EC 3.6.4.9), encoded by ftsH [WP_008641654_1] or WP_011517156.1 or WP_011517467.1.
- ATP + H2O => ADP + H+ + Phosphate in the cytosol. ATP maintenance requirement (EC 3.6.1.15, 3.6.1.3, 3.6.1.5), spontaneous (no gene).

Amino Acid Metabolism
- N2-Acetyl-L-ornithine + L-Glutamate <=> N-Acetyl-L-glutamate + Ornithine in the cytosol. Ornithine transacetylase (EC 2.3.1.35), encoded by WP_011517611.1 or WP_011517642.1.

Gluconeogenesis
- H+ + Pyruvate + Lipoamide => CO2 + S-Acetyldihydrolipoamide in the cytosol. Pyruvate dehydrogenase (lipoamide) (EC 1.2.4.1), encoded by WP_011515975.1.
- Coenzyme A + S-Acetyldihydrolipoamide <=> Acetyl-CoA + Dihydrolipoamide in the cytosol. Pyruvate dehydrogenase (dihydrolipoamide) reversible (EC 2.3.1.12), encoded by WP_011515976.1.

Homogentisate Pathway
- O2 + L-Phenylalanine + Tetrahydrobiopterin => H2O + L-Tyrosine + 6,7-Dihydrobiopterin in the cytosol. L-Phenylalanine,tetrahydrobiopterin:oxygen oxidoreductase (4-hydroxylating) Phenylalanine, tyrosine and tryptophan biosynthesis EC:1.14.16.1, encoded by WP_011517952.1.

Fatty Acid Metabolism
- H2O + Phosphatidyl 1D myo inositol => 1,2-Diacyl-sn-glycerol (dihexadecanoyl, n-C16:0) + H+ + 1D-myo-Inositol 1-phosphate in the cytosol. PLCD, encoded by WP_011518681.1.

Respiration
- ATP + Diphosphate => ADP + Inorganic triphosphate in the cytosol. Polyphosphate kinase, encoded by WP_011519802.1 or WP_080710372.1.
- ATP + Phosphate => ADP + Diphosphate in the cytosol. Polyphosphate kinase, encoded by WP_011519802.1.

Vitamin B6 metabolism
- O2 + Pyridoxine => Hydrogen peroxide + Pyridoxal in the cytosol. Pyridoxine oxidase (EC 1.4.3.5), encoded by WP_011517218.1.

Carbon fixation
- O2 + D-Ribulose 1,5-bisphosphate => 2-Phosphoglycolate + 3-Phospho-D-glycerate + 2 H+ in the cytosol. Ribulose-bisphosphate carboxylase (EC 4.1.1.39), encoded by WP_011516246.1 and WP_011516247.1.

Nucleotides
- ATP + H+ + Sulfate => Adenosine 5'-phosphosulfate + Diphosphate in the cytosol. Sulfate adenylyltransferase (EC 2.7.7.4), encoded by WP_008644107.1 and WP_085960494.1.

PEP-dependent transporter
- Phosphoenolpyruvate [cytosol] + D-Sorbitol [extracellular space] => Pyruvate [cytosol] + D-Sorbitol 6-phosphate [cytosol]. D-sorbitol transport via PEP:Pyr PTS, no gene assigned.

Oxidoreduction of electron transfer metabolites
- H+ + Nicotinamide adenine dinucleotide phosphate - reduced + Succinyl-CoA <=> Coenzyme A + Nicotinamide adenine dinucleotide phosphate + Succinic semialdehyde in the cytosol. Succinyl-coA reductase (NADPH) (EC 1.2.1.76), encoded by WP_011519364.1.

SUCC transport
- ATP [cytosol] + H2O [cytosol] + Succinate [extracellular space] => ADP [cytosol] + H+ [cytosol] + Phosphate [cytosol] + Succinate [cytosol]. Succinate transport via ABC system, encoded by WP_011515937.1.

Cofactor and Prosthetic Group Metabolism
- Hydrogen peroxide + Reduced thioredoxin => 2 H2O + Oxidized thioredoxin in the cytosol. Hydrogen peroxide reductase (thioredoxin) (EC 1.11.1.16), encoded by (trxA [WP_008647939_1] and WP_011516693.1) or (WP_011516693.1 and WP_011517212.1).

Tryptophan metabolism
- 2-Oxoglutarate + L-Tryptophan <=> L-Glutamate + Indolepyruvate in the cytosol. Tryptophan transaminase (EC 2.6.1.27), encoded by gsiC [WP_008649095_1] or WP_011515110.1 or WP_011515225.1 or WP_011519349.1 or WP_029307362.1.

UREA CYCLE
- 2 H+ + H2O + Urea => CO2 + 2 Ammonium in the cytosol. Urease (EC 3.5.1.5), encoded by (ureC [WP_008643414_1] and NDB4MOL1_RS25690 [WP_011515766_1] and NDB4MOL1_RS25700 [WP_011515768_1]) or (ureC [WP_008643414_1] and WP_008643417.1 and NDB4MOL1_RS25690 [WP_011515766_1] and NDB4MOL1_RS25700 [WP_011515768_1] and WP_011515769.1 and WP_011515770.1 and WP_080710357.1).